Cholesterol metabolism in Enterococcus faecalis F1
Subsystem of AGORA2 Enterococcus faecalis F1, a genome-scale metabolic model of Enterococcus faecalis F1, version 2.01. It holds 4 reactions and 5 genes.

- Dimethylallyl diphosphate + Isopentenyl diphosphate → Geranyl diphosphate + Diphosphate in the cytosol. Dimethylallyltranstransferase (EC 2.5.1.1), encoded by unknown gene and WO1_RS08830 and unknown genes.
- Geranyl diphosphate + Isopentenyl diphosphate → Farnesyl diphosphate + Diphosphate in the cytosol. Geranyltranstransferase (EC 2.5.1.10), encoded by unknown genes and WO1_RS08830.
- Farnesyl diphosphate + Isopentenyl diphosphate → 2-trans,6-trans,10-trans-geranylgeranyl diphosphate(3-) + Diphosphate in the cytosol. Farnesyltranstransferase (EC 2.5.1.29), encoded by (WO1_RS18400 or WO1_RS13585) or WO1_RS18395.
- Farnesyl diphosphate + Isopentenyl diphosphate → Diphosphate + trans,trans,cis-Geranylgeranyl diphosphate in the cytosol. Farnesyltranstransferase (Trans, Trans, Cis-Geranylgeranyl Diphosphate-Generating) (EC 2.5.1.-), encoded by WO1_RS15025.

Genes: WO1_RS08830, WO1_RS18400, WO1_RS13585, WO1_RS18395, WO1_RS15025